One subsystem of Path2Models BMID000000140784, a genome-scale metabolic model of Bacillus clausii (strain KSM-K16): 4 reactions and 2 genes.
The model assigns no subsystems; reactions are grouped by the KEGG pathway of their KEGG reaction, so a group may be only a fragment of its pathway. Arrows are two-way because the pipeline did not curate directions.

- H2O + 3-hydroxybenzyl alcohol + NAD(+) <-> H(+) + NADH(2-) + 3-phenylphenol + dioxygen in the intracellular. R07665 (EC 1.14.13.-), encoded by ABC3398.
- dioxygen + toluene-4-sulfonate <-> sulfate + 4-methylphenol in the intracellular. R07663 (EC 1.14.13.-), encoded by ABC3398.
- H(+) + 3-methyl-cis,cis-muconate <-> 4-carboxylatomethyl-4-methylbut-2-en-1,4-olide(1-) in the intracellular. 4-Methylmuconolactone lyase (decyclizing) (EC 5.5.1.1, 5.5.1.7), encoded by ABC3013.
- H(+) + 3-methyl-cis,cis-muconate <-> 4-carboxylatomethyl-3-methylbut-2-en-1,4-olide(1-) in the intracellular. muconate cycloisomerase (EC 5.5.1.1), encoded by ABC3013.

Subsystem: Toluene degradation